Pathway: Metabolic pathways - Herbiconiux salviae (part 1 of 7)
KEGG pathway hea01100
Organism: Herbiconiux salviae (Prokaryotes > Bacteria > Actinomycetota > Herbiconiux)
Projected from a reference pathway through KEGG orthologs, so not all of it need apply to this organism.
Class: Pathway map

Pentose phosphate pathway (Pentose phosphate cycle) (module M00004, complete in this genome):
Step 1: beta-D-Glucose 6-phosphate <=> D-Glucono-1,5-lactone 6-phosphate. beta-D-Glucose 6-phosphate + NADP+ <=> D-Glucono-1,5-lactone 6-phosphate + NADPH + H+ (R02736, EC 1.1.1.363, 1.1.1.49). Catalysed by glucose-6-phosphate 1-dehydrogenase: HL652_07860, HL652_12175. Alternatively: beta-D-Glucose 6-phosphate + NAD+ <=> D-Glucono-1,5-lactone 6-phosphate + NADH + H+ (R10907, EC 1.1.1.363). Catalysed by glucose-6-phosphate 1-dehydrogenase: HL652_07860, HL652_12175.
Step 2: D-Glucono-1,5-lactone 6-phosphate <=> 6-Phospho-D-gluconate. D-Glucono-1,5-lactone 6-phosphate + H2O <=> 6-Phospho-D-gluconate (R02035, EC 3.1.1.31). Catalysed by 6-phosphogluconolactonase: pgl (HL652_07870); 6-phosphogluconolactonase: HL652_17170.
Step 3: 6-Phospho-D-gluconate <=> D-Ribulose 5-phosphate. 6-Phospho-D-gluconate + NADP+ <=> D-Ribulose 5-phosphate + CO2 + NADPH + H+ (R01528, EC 1.1.1.44). Catalysed by 6-phosphogluconate dehydrogenase: gndA (HL652_10520), gnd (HL652_18870). Alternatively: 6-Phospho-D-gluconate + NAD+ <=> D-Ribulose 5-phosphate + CO2 + NADH + H+ (R10221, EC 1.1.1.343). Catalysed by 6-phosphogluconate dehydrogenase: gndA, gnd.
Step 4: D-Ribulose 5-phosphate <=> D-Xylulose 5-phosphate (R01529, EC 5.1.3.1). Catalysed by ribulose-phosphate 3-epimerase: rpe (HL652_15900).
Step 5: From the product of step 3: D-Ribulose 5-phosphate <=> D-Ribose 5-phosphate. D-Ribose 5-phosphate <=> D-Ribulose 5-phosphate (R01056, EC 5.3.1.6). Catalysed by ribose 5-phosphate isomerase B: HL652_04580.
Step 6: D-Ribose 5-phosphate + D-Xylulose 5-phosphate <=> Sedoheptulose 7-phosphate + D-Glyceraldehyde 3-phosphate. Sedoheptulose 7-phosphate + D-Glyceraldehyde 3-phosphate <=> D-Ribose 5-phosphate + D-Xylulose 5-phosphate (R01641, EC 2.2.1.1). Catalysed by transketolase: HL652_07845.
Step 7: Sedoheptulose 7-phosphate + D-Glyceraldehyde 3-phosphate <=> D-Erythrose 4-phosphate + D-Fructose 6-phosphate (R08575, EC 2.2.1.2). Catalysed by transaldolase: tal (HL652_07850), HL652_17595.
Step 8: D-Erythrose 4-phosphate + D-Xylulose 5-phosphate <=> D-Fructose 6-phosphate + D-Glyceraldehyde 3-phosphate. D-Fructose 6-phosphate + D-Glyceraldehyde 3-phosphate <=> D-Erythrose 4-phosphate + D-Xylulose 5-phosphate (R01067, EC 2.2.1.1). Catalysed by transketolase: HL652_07845.
Step 9: D-Fructose 6-phosphate <=> alpha-D-Glucose 6-phosphate. alpha-D-Glucose 6-phosphate <=> D-Fructose 6-phosphate (R13199, EC 5.3.1.9). Catalysed by glucose-6-phosphate isomerase: pgi (HL652_06795), HL652_07855; glucose-6-phosphate isomerase, archaeal: HL652_20360.
Step 10: alpha-D-Glucose 6-phosphate <=> beta-D-Glucose 6-phosphate (R02739, EC 5.3.1.9). Catalysed by glucose-6-phosphate isomerase: pgi, HL652_07855; glucose-6-phosphate isomerase, archaeal: HL652_20360.

Citrate cycle (TCA cycle, Krebs cycle) (module M00009, complete in this genome):
Step 1: Acetyl-CoA + Oxaloacetate <=> Citrate. Citrate + CoA <=> Acetyl-CoA + H2O + Oxaloacetate (R00351, EC 2.3.3.1, 2.3.3.5). Catalysed by citrate synthase: HL652_10050; 2-methylcitrate synthase: HL652_20635.
Step 2: Citrate <=> Isocitrate. Citrate <=> cis-Aconitate + H2O (R01325, EC 4.2.1.3). Catalysed by aconitate hydratase A / 2-methylisocitrate dehydratase: acnA (HL652_08405). Then: Isocitrate <=> cis-Aconitate + H2O (R01900, EC 4.2.1.3). Catalysed by aconitate hydratase A / 2-methylisocitrate dehydratase: acnA. Alternatively: Citrate <=> Isocitrate (R01324, EC 4.2.1.3). Catalysed by aconitate hydratase A / 2-methylisocitrate dehydratase: acnA.
Step 3: Isocitrate <=> 2-Oxoglutarate. Isocitrate + NADP+ <=> Oxalosuccinate + NADPH + H+ (R01899, EC 1.1.1.42). Catalysed by isocitrate dehydrogenase: HL652_01615. Then: Oxalosuccinate <=> 2-Oxoglutarate + CO2 (R00268, EC 1.1.1.42). Catalysed by isocitrate dehydrogenase: HL652_01615. Alternatively: Isocitrate + NADP+ <=> 2-Oxoglutarate + CO2 + NADPH + H+ (R00267, EC 1.1.1.42). Catalysed by isocitrate dehydrogenase: HL652_01615.
Step 4: 2-Oxoglutarate + Enzyme N6-(lipoyl)lysine => [Dihydrolipoyllysine-residue succinyltransferase] S-succinyldihydrolipoyllysine. 2-Oxoglutarate + Thiamin diphosphate <=> 3-Carboxy-1-hydroxypropyl-ThPP + CO2 (R00621, EC 1.2.4.2). Catalysed by multifunctional 2-oxoglutarate metabolism enzyme: HL652_09380. Then: 3-Carboxy-1-hydroxypropyl-ThPP + Enzyme N6-(lipoyl)lysine <=> [Dihydrolipoyllysine-residue succinyltransferase] S-succinyldihydrolipoyllysine + Thiamin diphosphate (R03316, EC 1.2.4.2). Catalysed by multifunctional 2-oxoglutarate metabolism enzyme: HL652_09380. Alternatively: 2-Oxoglutarate + Enzyme N6-(lipoyl)lysine <=> [Dihydrolipoyllysine-residue succinyltransferase] S-succinyldihydrolipoyllysine + CO2 (R01700, EC 1.2.4.2). Catalysed by multifunctional 2-oxoglutarate metabolism enzyme: HL652_09380.
Step 5: [Dihydrolipoyllysine-residue succinyltransferase] S-succinyldihydrolipoyllysine => Succinyl-CoA + Enzyme N6-(dihydrolipoyl)lysine. Succinyl-CoA + Enzyme N6-(dihydrolipoyl)lysine <=> CoA + [Dihydrolipoyllysine-residue succinyltransferase] S-succinyldihydrolipoyllysine (R02570, EC 2.3.1.61). Catalysed by multifunctional 2-oxoglutarate metabolism enzyme: HL652_09380.
Step 6: Enzyme N6-(dihydrolipoyl)lysine <=> Enzyme N6-(lipoyl)lysine. Enzyme N6-(dihydrolipoyl)lysine + NAD+ <=> Enzyme N6-(lipoyl)lysine + NADH + H+ (R07618, EC 1.8.1.4). Catalysed by dihydrolipoyl dehydrogenase: lpdA (HL652_08495).
Step 7: Succinyl-CoA <=> Succinate. ATP + Succinate + CoA <=> ADP + Orthophosphate + Succinyl-CoA (R00405, EC 6.2.1.5). Catalysed by succinyl-CoA synthetase alpha subunit: sucD (HL652_01560); succinyl-CoA synthetase beta subunit: sucC (HL652_01555).
Step 8: Succinate <=> Fumarate. Quinone + Succinate <=> Hydroquinone + Fumarate (R02164, EC 1.3.5.1). Catalysed by succinate dehydrogenase flavoprotein subunit: HL652_13225, HL652_15935; succinate dehydrogenase iron-sulfur subunit: HL652_13230; succinate dehydrogenase cytochrome b subunit: sdhC (HL652_13215); succinate dehydrogenase membrane anchor subunit: HL652_13220.
Step 9: Fumarate <=> (S)-Malate. (S)-Malate <=> Fumarate + H2O (R01082, EC 4.2.1.2). Catalysed by fumarate hydratase, class II: HL652_10270.
Step 10: (S)-Malate <=> Oxaloacetate. (S)-Malate + Quinone <=> Oxaloacetate + Hydroquinone (R00361, EC 1.1.5.4). Catalysed by malate dehydrogenase (quinone): HL652_13665.

Valine/isoleucine biosynthesis, pyruvate => valine / 2-oxobutanoate => isoleucine (module M00019, complete in this genome):
Step 1: Pyruvate <=> (S)-2-Acetolactate. (S)-2-Acetolactate + CO2 <=> 2 Pyruvate (R00226, EC 2.2.1.6). Catalysed by acetolactate synthase I/II/III large subunit: HL652_12150; acetolactate synthase I/III small subunit: ilvN (HL652_12145).
Step 2: (S)-2-Acetolactate <=> 3-Hydroxy-3-methyl-2-oxobutanoic acid (R05071, EC 1.1.1.86). Catalysed by ketol-acid reductoisomerase: ilvC (HL652_12140).
Step 3: 3-Hydroxy-3-methyl-2-oxobutanoic acid => (R)-2,3-Dihydroxy-3-methylbutanoate. (R)-2,3-Dihydroxy-3-methylbutanoate + NADP+ <=> 3-Hydroxy-3-methyl-2-oxobutanoic acid + NADPH + H+ (R04440, EC 1.1.1.86). Catalysed by ketol-acid reductoisomerase: ilvC.
  Alternative to steps 2-3: (S)-2-Acetolactate => (R)-2,3-Dihydroxy-3-methylbutanoate. (R)-2,3-Dihydroxy-3-methylbutanoate + NADP+ <=> (S)-2-Acetolactate + NADPH + H+ (R04439, EC 1.1.1.86). Catalysed by ketol-acid reductoisomerase: ilvC.
Step 4: (R)-2,3-Dihydroxy-3-methylbutanoate <=> 3-Methyl-2-oxobutanoic acid. (R)-2,3-Dihydroxy-3-methylbutanoate <=> 3-Methyl-2-oxobutanoic acid + H2O (R04441, EC 4.2.1.9). Catalysed by dihydroxy-acid dehydratase: ilvD (HL652_12155).
Step 5: 3-Methyl-2-oxobutanoic acid <=> L-Valine. L-Valine + 2-Oxoglutarate <=> 3-Methyl-2-oxobutanoic acid + L-Glutamate (R01214, EC 2.6.1.42). Catalysed by branched-chain amino acid aminotransferase: HL652_12090.
Step 6: New starting compound: 2-Oxobutanoate <=> (S)-2-Aceto-2-hydroxybutanoate. Pyruvate + 2-Oxobutanoate <=> (S)-2-Aceto-2-hydroxybutanoate + CO2 (R08648, EC 2.2.1.6). Catalysed by acetolactate synthase I/II/III large subunit: HL652_12150; acetolactate synthase I/III small subunit: ilvN.
Step 7: (S)-2-Aceto-2-hydroxybutanoate <=> (R)-3-Hydroxy-3-methyl-2-oxopentanoate (R05069, EC 1.1.1.86). Catalysed by ketol-acid reductoisomerase: ilvC.
Step 8: (R)-3-Hydroxy-3-methyl-2-oxopentanoate => (R)-2,3-Dihydroxy-3-methylpentanoate. (R)-2,3-Dihydroxy-3-methylpentanoate + NADP+ <=> (R)-3-Hydroxy-3-methyl-2-oxopentanoate + NADPH + H+ (R05068, EC 1.1.1.86). Catalysed by ketol-acid reductoisomerase: ilvC.
Step 9: (R)-2,3-Dihydroxy-3-methylpentanoate <=> (S)-3-Methyl-2-oxopentanoic acid. (R)-2,3-Dihydroxy-3-methylpentanoate <=> (S)-3-Methyl-2-oxopentanoic acid + H2O (R05070, EC 4.2.1.9). Catalysed by dihydroxy-acid dehydratase: ilvD.
Step 10: (S)-3-Methyl-2-oxopentanoic acid <=> L-Isoleucine. L-Isoleucine + 2-Oxoglutarate <=> (S)-3-Methyl-2-oxopentanoic acid + L-Glutamate (R02199, EC 2.6.1.42). Catalysed by branched-chain amino acid aminotransferase: HL652_12090.

De novo purine biosynthesis, PRPP + glutamine => IMP (module M00048, complete in this genome):
Step 1: 5-Phospho-alpha-D-ribose 1-diphosphate + L-Glutamine <=> 5-Phosphoribosylamine. 5-Phosphoribosylamine + Diphosphate + L-Glutamate <=> L-Glutamine + 5-Phospho-alpha-D-ribose 1-diphosphate + H2O (R01072, EC 2.4.2.14). Catalysed by amidophosphoribosyltransferase: purF (HL652_15655).
Step 2: 5-Phosphoribosylamine <=> 5'-Phosphoribosylglycinamide. ATP + 5-Phosphoribosylamine + Glycine <=> ADP + Orthophosphate + 5'-Phosphoribosylglycinamide (R04144, EC 6.3.4.13). Catalysed by phosphoribosylamine---glycine ligase: purD (HL652_15505).
Step 3: 5'-Phosphoribosylglycinamide <=> 5'-Phosphoribosyl-N-formylglycinamide. 10-Formyltetrahydrofolate + 5'-Phosphoribosylglycinamide <=> Tetrahydrofolate + 5'-Phosphoribosyl-N-formylglycinamide (R04325, EC 2.1.2.2). Catalysed by phosphoribosylglycinamide formyltransferase 1: HL652_01575.
Step 4: 5'-Phosphoribosyl-N-formylglycinamide <=> 2-(Formamido)-N1-(5'-phosphoribosyl)acetamidine. ATP + 5'-Phosphoribosyl-N-formylglycinamide + L-Glutamine + H2O <=> ADP + Orthophosphate + 2-(Formamido)-N1-(5'-phosphoribosyl)acetamidine + L-Glutamate (R04463, EC 6.3.5.3). Catalysed by phosphoribosylformylglycinamidine synthase subunit PurS: purS (HL652_15985); phosphoribosylformylglycinamidine synthase subunit PurQ / glutaminase: purQ (HL652_15990); phosphoribosylformylglycinamidine synthase subunit PurL: purL (HL652_16205).
Step 5: 2-(Formamido)-N1-(5'-phosphoribosyl)acetamidine <=> Aminoimidazole ribotide. ATP + 2-(Formamido)-N1-(5'-phosphoribosyl)acetamidine <=> ADP + Orthophosphate + Aminoimidazole ribotide (R04208, EC 6.3.3.1). Catalysed by phosphoribosylformylglycinamidine cyclo-ligase: HL652_15615.
Step 6: Aminoimidazole ribotide <=> 5-Carboxyamino-1-(5-phospho-D-ribosyl)imidazole. ATP + Aminoimidazole ribotide + HCO3- <=> ADP + Orthophosphate + 5-Carboxyamino-1-(5-phospho-D-ribosyl)imidazole (R07404, EC 6.3.4.18). Catalysed by 5-(carboxyamino)imidazole ribonucleotide synthase: HL652_12990.
Step 7: 5-Carboxyamino-1-(5-phospho-D-ribosyl)imidazole <=> 1-(5-Phospho-D-ribosyl)-5-amino-4-imidazolecarboxylate (R07405, EC 5.4.99.18). Catalysed by 5-(carboxyamino)imidazole ribonucleotide mutase: purE (HL652_12980).
Step 8: 1-(5-Phospho-D-ribosyl)-5-amino-4-imidazolecarboxylate <=> 1-(5'-Phosphoribosyl)-5-amino-4-(N-succinocarboxamide)-imidazole. ATP + 1-(5-Phospho-D-ribosyl)-5-amino-4-imidazolecarboxylate + L-Aspartate <=> ADP + Orthophosphate + 1-(5'-Phosphoribosyl)-5-amino-4-(N-succinocarboxamide)-imidazole (R04591, EC 6.3.2.6). Catalysed by phosphoribosylaminoimidazole-succinocarboxamide synthase: HL652_15510.
Step 9: 1-(5'-Phosphoribosyl)-5-amino-4-(N-succinocarboxamide)-imidazole <=> 1-(5'-Phosphoribosyl)-5-amino-4-imidazolecarboxamide. 1-(5'-Phosphoribosyl)-5-amino-4-(N-succinocarboxamide)-imidazole <=> Fumarate + 1-(5'-Phosphoribosyl)-5-amino-4-imidazolecarboxamide (R04559, EC 4.3.2.2). Catalysed by adenylosuccinate lyase: purB (HL652_18715).
Step 10: 1-(5'-Phosphoribosyl)-5-amino-4-imidazolecarboxamide <=> 1-(5'-Phosphoribosyl)-5-formamido-4-imidazolecarboxamide. 10-Formyltetrahydrofolate + 1-(5'-Phosphoribosyl)-5-amino-4-imidazolecarboxamide <=> Tetrahydrofolate + 1-(5'-Phosphoribosyl)-5-formamido-4-imidazolecarboxamide (R04560, EC 2.1.2.3). Catalysed by phosphoribosylaminoimidazolecarboxamide formyltransferase / IMP cyclohydrolase: purH (HL652_01580).
Step 11: 1-(5'-Phosphoribosyl)-5-formamido-4-imidazolecarboxamide <=> IMP. IMP + H2O <=> 1-(5'-Phosphoribosyl)-5-formamido-4-imidazolecarboxamide (R01127, EC 3.5.4.10). Catalysed by phosphoribosylaminoimidazolecarboxamide formyltransferase / IMP cyclohydrolase: purH.

Glycolysis (Embden-Meyerhof pathway), glucose => pyruvate (module M00001, complete in this genome):
Step 1: alpha-D-Glucose <=> alpha-D-Glucose 6-phosphate. ATP + alpha-D-Glucose <=> ADP + alpha-D-Glucose 6-phosphate (R01786, EC 2.7.1.2). Catalysed by glucokinase: HL652_05180; glucokinase: HL652_01655, HL652_06530, HL652_19715. Alternatively: Polyphosphate + alpha-D-Glucose <=> Polyphosphate + alpha-D-Glucose 6-phosphate (R02189, EC 2.7.1.63). Catalysed by polyphosphate glucokinase: HL652_08565.
Step 2: alpha-D-Glucose 6-phosphate <=> D-Fructose 6-phosphate. Reaction R13199 (pgi, HL652_07855, HL652_20360), as in step 9 of module M00004.
Step 3: D-Fructose 6-phosphate <=> D-Fructose 1,6-bisphosphate. ATP + D-Fructose 6-phosphate <=> ADP + D-Fructose 1,6-bisphosphate (R00756, EC 2.7.1.11). Catalysed by ATP-dependent phosphofructokinase / diphosphate-dependent phosphofructokinase: HL652_07935.
Step 4: D-Fructose 1,6-bisphosphate <=> Glycerone phosphate + D-Glyceraldehyde 3-phosphate (R01068, EC 4.1.2.13). Catalysed by fructose-bisphosphate aldolase, class I: HL652_07445; fructose-bisphosphate aldolase, class II: HL652_05400, fbaA (HL652_10235), HL652_14810; fructose-bisphosphate aldolase, class I: HL652_02165.
Step 5: Glycerone phosphate <=> D-Glyceraldehyde 3-phosphate. D-Glyceraldehyde 3-phosphate <=> Glycerone phosphate (R01015, EC 5.3.1.1). Catalysed by triosephosphate isomerase (TIM): HL652_07885.
Step 6: D-Glyceraldehyde 3-phosphate <=> 3-Phospho-D-glyceroyl phosphate. D-Glyceraldehyde 3-phosphate + Orthophosphate + NAD+ <=> 3-Phospho-D-glyceroyl phosphate + NADH + H+ (R01061, EC 1.2.1.12). Catalysed by glyceraldehyde 3-phosphate dehydrogenase (phosphorylating): gap (HL652_07895).
Step 7: 3-Phospho-D-glyceroyl phosphate <=> 3-Phospho-D-glycerate. ATP + 3-Phospho-D-glycerate <=> ADP + 3-Phospho-D-glyceroyl phosphate (R01512, EC 2.7.2.3). Catalysed by phosphoglycerate kinase: HL652_07890.
Step 8: 3-Phospho-D-glycerate <=> 2-Phospho-D-glycerate. 2-Phospho-D-glycerate <=> 3-Phospho-D-glycerate (R01518, EC 5.4.2.11). Catalysed by 2,3-bisphosphoglycerate-dependent phosphoglycerate mutase: HL652_01815.
Step 9: 2-Phospho-D-glycerate <=> Phosphoenolpyruvate. 2-Phospho-D-glycerate <=> Phosphoenolpyruvate + H2O (R00658, EC 4.2.1.11). Catalysed by enolase 1/2/3: eno (HL652_10455).
Step 10: Phosphoenolpyruvate <=> Pyruvate. ATP + Pyruvate <=> ADP + Phosphoenolpyruvate (R00200, EC 2.7.1.40). Catalysed by pyruvate kinase: pyk (HL652_08025).

Histidine biosynthesis, PRPP => histidine (module M00026, complete in this genome):
Step 1: 5-Phospho-alpha-D-ribose 1-diphosphate <=> 1-(5-Phospho-D-ribosyl)-ATP. 1-(5-Phospho-D-ribosyl)-ATP + Diphosphate <=> ATP + 5-Phospho-alpha-D-ribose 1-diphosphate (R01071, EC 2.4.2.17). Catalysed by ATP phosphoribosyltransferase: HL652_08080.
Step 2: 1-(5-Phospho-D-ribosyl)-ATP <=> Phosphoribosyl-AMP. 1-(5-Phospho-D-ribosyl)-ATP + H2O <=> Phosphoribosyl-AMP + Diphosphate (R04035, EC 3.6.1.31). Catalysed by phosphoribosyl-ATP pyrophosphohydrolase: HL652_08085.
Step 3: Phosphoribosyl-AMP <=> 5-(5-Phospho-D-ribosylaminoformimino)-1-(5-phosphoribosyl)-imidazole-4-carboxamide. Phosphoribosyl-AMP + H2O <=> 5-(5-Phospho-D-ribosylaminoformimino)-1-(5-phosphoribosyl)-imidazole-4-carboxamide (R04037, EC 3.5.4.19). Catalysed by phosphoribosyl-AMP cyclohydrolase: hisI (HL652_08070).
Step 4: 5-(5-Phospho-D-ribosylaminoformimino)-1-(5-phosphoribosyl)-imidazole-4-carboxamide <=> N-(5'-Phospho-D-1'-ribulosylformimino)-5-amino-1-(5''-phospho-D-ribosyl)-4-imidazolecarboxamide (R04640, EC 5.3.1.16). Catalysed by phosphoribosyl isomerase A: priA (HL652_04975).
Step 5: N-(5'-Phospho-D-1'-ribulosylformimino)-5-amino-1-(5''-phospho-D-ribosyl)-4-imidazolecarboxamide <=> D-erythro-1-(Imidazol-4-yl)glycerol 3-phosphate. N-(5'-Phospho-D-1'-ribulosylformimino)-5-amino-1-(5''-phospho-D-ribosyl)-4-imidazolecarboxamide + L-Glutamine <=> D-erythro-1-(Imidazol-4-yl)glycerol 3-phosphate + 1-(5'-Phosphoribosyl)-5-amino-4-imidazolecarboxamide + L-Glutamate (R04558, EC 4.3.2.10). Catalysed by imidazole glycerol-phosphate synthase subunit HisF: hisF (HL652_08075); imidazole glycerol-phosphate synthase subunit HisH: hisH (HL652_04970).
Step 6: D-erythro-1-(Imidazol-4-yl)glycerol 3-phosphate <=> 3-(Imidazol-4-yl)-2-oxopropyl phosphate. D-erythro-1-(Imidazol-4-yl)glycerol 3-phosphate <=> 3-(Imidazol-4-yl)-2-oxopropyl phosphate + H2O (R03457, EC 4.2.1.19). Catalysed by imidazoleglycerol-phosphate dehydratase: hisB (HL652_04965).
Step 7: 3-(Imidazol-4-yl)-2-oxopropyl phosphate <=> L-Histidinol phosphate. L-Histidinol phosphate + 2-Oxoglutarate <=> 3-(Imidazol-4-yl)-2-oxopropyl phosphate + L-Glutamate (R03243, EC 2.6.1.9). Catalysed by histidinol-phosphate aminotransferase: HL652_04960, HL652_18680.
Step 8: L-Histidinol phosphate <=> L-Histidinol. L-Histidinol phosphate + H2O <=> L-Histidinol + Orthophosphate (R03013, EC 3.1.3.15). Catalysed by histidinol-phosphatase: HL652_09410.
Step 9: L-Histidinol <=> L-Histidinal. L-Histidinol + NAD+ <=> L-Histidinal + NADH + H+ (R03012, EC 1.1.1.23). Catalysed by histidinol dehydrogenase: hisD (HL652_07000).
Step 10: L-Histidinal <=> L-Histidine. L-Histidinal + H2O + NAD+ <=> L-Histidine + NADH + H+ (R01163, EC 1.1.1.23). Catalysed by histidinol dehydrogenase: hisD.

Lysine biosynthesis, succinyl-DAP pathway, aspartate => lysine (module M00016, complete in this genome):
Step 1: L-Aspartate <=> 4-Phospho-L-aspartate. ATP + L-Aspartate <=> ADP + 4-Phospho-L-aspartate (R00480, EC 2.7.2.4). Catalysed by aspartate kinase: HL652_13945.
Step 2: 4-Phospho-L-aspartate <=> L-Aspartate 4-semialdehyde. L-Aspartate 4-semialdehyde + Orthophosphate + NADP+ <=> 4-Phospho-L-aspartate + NADPH + H+ (R02291, EC 1.2.1.11). Catalysed by aspartate-semialdehyde dehydrogenase: HL652_13940.
Step 3: L-Aspartate 4-semialdehyde <=> (2S,4S)-4-Hydroxy-2,3,4,5-tetrahydrodipicolinate. L-Aspartate 4-semialdehyde + Pyruvate <=> (2S,4S)-4-Hydroxy-2,3,4,5-tetrahydrodipicolinate + H2O (R10147, EC 4.3.3.7). Catalysed by 4-hydroxy-tetrahydrodipicolinate synthase: HL652_04880.
Step 4: (2S,4S)-4-Hydroxy-2,3,4,5-tetrahydrodipicolinate <=> 2,3,4,5-Tetrahydrodipicolinate. 2,3,4,5-Tetrahydrodipicolinate + NAD+ + H2O <=> (2S,4S)-4-Hydroxy-2,3,4,5-tetrahydrodipicolinate + NADH + H+ (R04198, EC 1.17.1.8). Catalysed by 4-hydroxy-tetrahydrodipicolinate reductase: HL652_08800. Alternatively: 2,3,4,5-Tetrahydrodipicolinate + NADP+ + H2O <=> (2S,4S)-4-Hydroxy-2,3,4,5-tetrahydrodipicolinate + NADPH + H+ (R04199, EC 1.17.1.8). Catalysed by 4-hydroxy-tetrahydrodipicolinate reductase: HL652_08800.
Step 5: 2,3,4,5-Tetrahydrodipicolinate <=> N-Succinyl-2-L-amino-6-oxoheptanedioate. Succinyl-CoA + 2,3,4,5-Tetrahydrodipicolinate + H2O <=> CoA + N-Succinyl-2-L-amino-6-oxoheptanedioate (R04365, EC 2.3.1.117). Catalysed by 2,3,4,5-tetrahydropyridine-2,6-dicarboxylate N-succinyltransferase: dapD (HL652_10040).
Step 6: N-Succinyl-2-L-amino-6-oxoheptanedioate <=> N-Succinyl-LL-2,6-diaminoheptanedioate. N-Succinyl-LL-2,6-diaminoheptanedioate + 2-Oxoglutarate <=> N-Succinyl-2-L-amino-6-oxoheptanedioate + L-Glutamate (R04475, EC 2.6.1.17). Catalysed by acetylornithine/N-succinyldiaminopimelate aminotransferase: HL652_05055; N-succinyldiaminopimelate aminotransferase: HL652_09750.
Step 7: N-Succinyl-LL-2,6-diaminoheptanedioate <=> LL-2,6-Diaminoheptanedioate. N-Succinyl-LL-2,6-diaminoheptanedioate + H2O <=> Succinate + LL-2,6-Diaminoheptanedioate (R02734, EC 3.5.1.18). Catalysed by succinyl-diaminopimelate desuccinylase: HL652_10035.
Step 8: LL-2,6-Diaminoheptanedioate <=> meso-2,6-Diaminoheptanedioate (R02735, EC 5.1.1.7). Catalysed by diaminopimelate epimerase: HL652_04935.
Step 9: meso-2,6-Diaminoheptanedioate <=> L-Lysine. meso-2,6-Diaminoheptanedioate <=> L-Lysine + CO2 (R00451, EC 4.1.1.20). Catalysed by diaminopimelate decarboxylase: lysA (HL652_09140).

Riboflavin biosynthesis, plants and bacteria, GTP => riboflavin/FMN/FAD (module M00125, complete in this genome):
Step 1: GTP <=> 2,5-Diamino-6-(5-phospho-D-ribosylamino)pyrimidin-4(3H)-one. GTP + 4 H2O <=> Formate + 2,5-Diamino-6-(5-phospho-D-ribosylamino)pyrimidin-4(3H)-one + 2 Orthophosphate (R00425, EC 3.5.4.25). Catalysed by 3,4-dihydroxy 2-butanone 4-phosphate synthase / GTP cyclohydrolase II: ribA (HL652_13280).
Step 2: 2,5-Diamino-6-(5-phospho-D-ribosylamino)pyrimidin-4(3H)-one <=> 5-Amino-6-(5'-phosphoribosylamino)uracil. 2,5-Diamino-6-(5-phospho-D-ribosylamino)pyrimidin-4(3H)-one + H2O <=> 5-Amino-6-(5'-phosphoribosylamino)uracil + Ammonia (R03459, EC 3.5.4.26). Catalysed by diaminohydroxyphosphoribosylaminopyrimidine deaminase / 5-amino-6-(5-phosphoribosylamino)uracil reductase: ribD (HL652_13270).
Step 3: 5-Amino-6-(5'-phosphoribosylamino)uracil <=> 5-Amino-6-(5'-phospho-D-ribitylamino)uracil. 5-Amino-6-(5'-phospho-D-ribitylamino)uracil + NADP+ <=> 5-Amino-6-(5'-phosphoribosylamino)uracil + NADPH + H+ (R03458, EC 1.1.1.193). Catalysed by diaminohydroxyphosphoribosylaminopyrimidine deaminase / 5-amino-6-(5-phosphoribosylamino)uracil reductase: ribD.
Step 4: 5-Amino-6-(5'-phospho-D-ribitylamino)uracil <=> 5-Amino-6-(1-D-ribitylamino)uracil. 5-Amino-6-(5'-phospho-D-ribitylamino)uracil + H2O <=> 5-Amino-6-(1-D-ribitylamino)uracil + Orthophosphate (R07280, EC 3.1.3.104). Catalysed by 5-amino-6-(5-phospho-D-ribitylamino)uracil phosphatase: HL652_20535.
Step 5: New starting compound: D-Ribulose 5-phosphate <=> L-3,4-Dihydroxybutan-2-one 4-phosphate. D-Ribulose 5-phosphate <=> L-3,4-Dihydroxybutan-2-one 4-phosphate + Formate (R07281, EC 4.1.99.12). Catalysed by 3,4-dihydroxy 2-butanone 4-phosphate synthase / GTP cyclohydrolase II: ribA.
Step 6: 5-Amino-6-(1-D-ribitylamino)uracil + L-3,4-Dihydroxybutan-2-one 4-phosphate <=> 6,7-Dimethyl-8-(D-ribityl)lumazine. 5-Amino-6-(1-D-ribitylamino)uracil + L-3,4-Dihydroxybutan-2-one 4-phosphate <=> 6,7-Dimethyl-8-(D-ribityl)lumazine + 2 H2O + Orthophosphate (R04457, EC 2.5.1.78). Catalysed by 6,7-dimethyl-8-ribityllumazine synthase: HL652_13285.
Step 7: 6,7-Dimethyl-8-(D-ribityl)lumazine <=> Riboflavin. 2 6,7-Dimethyl-8-(D-ribityl)lumazine <=> Riboflavin + 5-Amino-6-(1-D-ribitylamino)uracil (R00066, EC 2.5.1.9). Catalysed by riboflavin synthase: HL652_13275.
Step 8: Riboflavin <=> FMN. ATP + Riboflavin <=> ADP + FMN (R00549, EC 2.7.1.26). Catalysed by riboflavin kinase / FMN adenylyltransferase: HL652_08985.
Step 9: FMN <=> FAD. ATP + FMN <=> Diphosphate + FAD (R00161, EC 2.7.7.2). Catalysed by riboflavin kinase / FMN adenylyltransferase: HL652_08985.

Gluconeogenesis, oxaloacetate => fructose-6P (module M00003, complete in this genome):
Step 1: Oxaloacetate <=> Phosphoenolpyruvate. GTP + Oxaloacetate <=> GDP + Phosphoenolpyruvate + CO2 (R00431, EC 4.1.1.32). Catalysed by phosphoenolpyruvate carboxykinase (GTP): HL652_04700. Alternatively: ITP + Oxaloacetate <=> IDP + Phosphoenolpyruvate + CO2 (R00726, EC 4.1.1.32). Catalysed by phosphoenolpyruvate carboxykinase (GTP): HL652_04700.
Step 2: Phosphoenolpyruvate <=> 2-Phospho-D-glycerate. Reaction R00658 (eno), as in step 9 of module M00001.
Step 3: 2-Phospho-D-glycerate <=> 3-Phospho-D-glycerate. Reaction R01518 (HL652_01815), as in step 8 of module M00001.
Step 4: 3-Phospho-D-glycerate <=> 3-Phospho-D-glyceroyl phosphate. Reaction R01512 (HL652_07890), as in step 7 of module M00001.
Step 5: 3-Phospho-D-glyceroyl phosphate <=> D-Glyceraldehyde 3-phosphate. Reaction R01061 (gap), as in step 6 of module M00001.
Step 6: D-Glyceraldehyde 3-phosphate <=> Glycerone phosphate. Reaction R01015 (HL652_07885), as in step 5 of module M00001.
Step 7: Glycerone phosphate + D-Glyceraldehyde 3-phosphate <=> D-Fructose 1,6-bisphosphate. Reaction R01068 (HL652_07445, HL652_05400, fbaA, HL652_14810, HL652_02165), as in step 4 of module M00001.
Step 8: D-Fructose 1,6-bisphosphate <=> D-Fructose 6-phosphate. D-Fructose 1,6-bisphosphate + H2O <=> D-Fructose 6-phosphate + Orthophosphate (R00762, EC 3.1.3.11). Catalysed by fructose-1,6-bisphosphatase II: glpX (HL652_10225).

C5 isoprenoid biosynthesis, non-mevalonate pathway (module M00096, complete in this genome):
Step 1: D-Glyceraldehyde 3-phosphate + Pyruvate <=> 1-Deoxy-D-xylulose 5-phosphate. Pyruvate + D-Glyceraldehyde 3-phosphate <=> 1-Deoxy-D-xylulose 5-phosphate + CO2 (R05636, EC 2.2.1.7). Catalysed by 1-deoxy-D-xylulose-5-phosphate synthase: HL652_08400.
Step 2: 1-Deoxy-D-xylulose 5-phosphate <=> 2-C-Methyl-D-erythritol 4-phosphate. 2-C-Methyl-D-erythritol 4-phosphate + NADP+ <=> 1-Deoxy-D-xylulose 5-phosphate + NADPH + H+ (R05688, EC 1.1.1.267). Catalysed by 1-deoxy-D-xylulose-5-phosphate reductoisomerase: HL652_06235.
Step 3: 2-C-Methyl-D-erythritol 4-phosphate <=> 4-(Cytidine 5'-diphospho)-2-C-methyl-D-erythritol. 2-C-Methyl-D-erythritol 4-phosphate + CTP <=> 4-(Cytidine 5'-diphospho)-2-C-methyl-D-erythritol + Diphosphate (R05633, EC 2.7.7.60). Catalysed by 2-C-methyl-D-erythritol 4-phosphate cytidylyltransferase / 2-C-methyl-D-erythritol 2,4-cyclodiphosphate synthase: HL652_01845.
Step 4: 4-(Cytidine 5'-diphospho)-2-C-methyl-D-erythritol <=> 2-Phospho-4-(cytidine 5'-diphospho)-2-C-methyl-D-erythritol. 4-(Cytidine 5'-diphospho)-2-C-methyl-D-erythritol + ATP <=> 2-Phospho-4-(cytidine 5'-diphospho)-2-C-methyl-D-erythritol + ADP (R05634, EC 2.7.1.148). Catalysed by 4-diphosphocytidyl-2-C-methyl-D-erythritol kinase: HL652_03740.
Step 5: 2-Phospho-4-(cytidine 5'-diphospho)-2-C-methyl-D-erythritol <=> 2-C-Methyl-D-erythritol 2,4-cyclodiphosphate. 2-Phospho-4-(cytidine 5'-diphospho)-2-C-methyl-D-erythritol <=> 2-C-Methyl-D-erythritol 2,4-cyclodiphosphate + CMP (R05637, EC 4.6.1.12). Catalysed by 2-C-methyl-D-erythritol 4-phosphate cytidylyltransferase / 2-C-methyl-D-erythritol 2,4-cyclodiphosphate synthase: HL652_01845.
Step 6: 2-C-Methyl-D-erythritol 2,4-cyclodiphosphate <=> 1-Hydroxy-2-methyl-2-butenyl 4-diphosphate. 2-C-Methyl-D-erythritol 2,4-cyclodiphosphate + 2 Reduced ferredoxin <=> 1-Hydroxy-2-methyl-2-butenyl 4-diphosphate + H2O + 2 Oxidized ferredoxin (R08689, EC 1.17.7.1). Catalysed by (E)-4-hydroxy-3-methylbut-2-enyl-diphosphate synthase: ispG (HL652_06245). Alternatively: 1-Hydroxy-2-methyl-2-butenyl 4-diphosphate + H2O + Oxidized flavodoxin <=> 2-C-Methyl-D-erythritol 2,4-cyclodiphosphate + Reduced flavodoxin (R10859, EC 1.17.7.3). Catalysed by (E)-4-hydroxy-3-methylbut-2-enyl-diphosphate synthase: ispG.
Step 7: 1-Hydroxy-2-methyl-2-butenyl 4-diphosphate <=> Isopentenyl diphosphate. 1-Hydroxy-2-methyl-2-butenyl 4-diphosphate + 2 Reduced ferredoxin + 2 H+ <=> Isopentenyl diphosphate + 2 Oxidized ferredoxin + H2O (R05884, EC 1.17.7.4). Catalysed by 4-hydroxy-3-methylbut-2-en-1-yl diphosphate reductase: HL652_10245.
Step 8: Isopentenyl diphosphate <=> Dimethylallyl diphosphate (R01123, EC 5.3.3.2). Catalysed by isopentenyl-diphosphate Delta-isomerase: idi (HL652_18490).

Deoxyribonucleotide biosynthesis, ADP/GDP/CDP/UDP => dATP/dGTP/dCTP/dUTP (module M00053, complete in this genome):
Step 1: ADP <=> dADP. dADP + Thioredoxin disulfide + H2O <=> Thioredoxin + ADP (R02017, EC 1.17.4.1). Catalysed by ribonucleoside-diphosphate reductase alpha chain: nrdE (HL652_14250); ribonucleoside-diphosphate reductase beta chain: nrdF (HL652_14245).
Step 2: dADP <=> dATP. ATP + dADP <=> ADP + dATP (R01137, EC 2.7.4.6). Catalysed by nucleoside-diphosphate kinase: ndk (HL652_06370).
Step 3: New starting compound: GDP <=> dGDP. dGDP + Thioredoxin disulfide + H2O <=> GDP + Thioredoxin (R02019, EC 1.17.4.1). Catalysed by ribonucleoside-diphosphate reductase alpha chain: nrdE; ribonucleoside-diphosphate reductase beta chain: nrdF.
Step 4: dGDP <=> dGTP. ATP + dGDP <=> ADP + dGTP (R01857, EC 2.7.4.6). Catalysed by nucleoside-diphosphate kinase: ndk.
Step 5: New starting compound: CDP <=> dCDP. dCDP + Thioredoxin disulfide + H2O <=> Thioredoxin + CDP (R02024, EC 1.17.4.1). Catalysed by ribonucleoside-diphosphate reductase alpha chain: nrdE; ribonucleoside-diphosphate reductase beta chain: nrdF.
Step 6: dCDP <=> dCTP. ATP + dCDP <=> ADP + dCTP (R02326, EC 2.7.4.6). Catalysed by nucleoside-diphosphate kinase: ndk.
Step 7: New starting compound: UDP <=> dUDP. dUDP + Thioredoxin disulfide + H2O <=> Thioredoxin + UDP (R02018, EC 1.17.4.1). Catalysed by ribonucleoside-diphosphate reductase alpha chain: nrdE; ribonucleoside-diphosphate reductase beta chain: nrdF.
Step 8: dUDP <=> dUTP. ATP + dUDP <=> ADP + dUTP (R02331, EC 2.7.4.6). Catalysed by nucleoside-diphosphate kinase: ndk.

UDP-MurNAc biosynthesis, Fru-6P => UDP-MurNAc (module M00995, complete in this genome):
Step 1: D-Fructose 6-phosphate <=> D-Glucosamine 6-phosphate. L-Glutamine + D-Fructose 6-phosphate <=> L-Glutamate + D-Glucosamine 6-phosphate (R00768, EC 2.6.1.16). Catalysed by glutamine---fructose-6-phosphate transaminase (isomerizing): glmS (HL652_01375), HL652_14825.
Step 2: D-Glucosamine 6-phosphate <=> alpha-D-Glucosamine 1-phosphate. alpha-D-Glucosamine 1-phosphate <=> D-Glucosamine 6-phosphate (R02060, EC 5.4.2.10). Catalysed by phosphoglucosamine mutase: HL652_01365.
Step 3: alpha-D-Glucosamine 1-phosphate <=> N-Acetyl-alpha-D-glucosamine 1-phosphate. Acetyl-CoA + alpha-D-Glucosamine 1-phosphate <=> CoA + N-Acetyl-alpha-D-glucosamine 1-phosphate (R05332, EC 2.3.1.157). Catalysed by bifunctional UDP-N-acetylglucosamine pyrophosphorylase / glucosamine-1-phosphate N-acetyltransferase: glmU (HL652_03770).
Step 4: N-Acetyl-alpha-D-glucosamine 1-phosphate <=> UDP-N-acetyl-alpha-D-glucosamine. UTP + N-Acetyl-alpha-D-glucosamine 1-phosphate <=> Diphosphate + UDP-N-acetyl-alpha-D-glucosamine (R00416, EC 2.7.7.23). Catalysed by bifunctional UDP-N-acetylglucosamine pyrophosphorylase / glucosamine-1-phosphate N-acetyltransferase: glmU.
Step 5: UDP-N-acetyl-alpha-D-glucosamine <=> UDP-N-acetyl-3-(1-carboxyvinyl)-D-glucosamine. Phosphoenolpyruvate + UDP-N-acetyl-alpha-D-glucosamine <=> UDP-N-acetyl-3-(1-carboxyvinyl)-D-glucosamine + Orthophosphate (R00660, EC 2.5.1.7). Catalysed by UDP-N-acetylglucosamine 1-carboxyvinyltransferase: murA (HL652_10925).
Step 6: UDP-N-acetyl-3-(1-carboxyvinyl)-D-glucosamine <=> UDP-N-acetylmuramate. UDP-N-acetylmuramate + NAD+ <=> UDP-N-acetyl-3-(1-carboxyvinyl)-D-glucosamine + NADH + H+ (R03191, EC 1.3.1.98). Catalysed by UDP-N-acetylmuramate dehydrogenase: HL652_14485. Alternatively: UDP-N-acetylmuramate + NADP+ <=> UDP-N-acetyl-3-(1-carboxyvinyl)-D-glucosamine + NADPH + H+ (R03192, EC 1.3.1.98). Catalysed by UDP-N-acetylmuramate dehydrogenase: HL652_14485.

Methylcitrate cycle (module M00982, complete in this genome):
Step 1: Oxaloacetate + Propanoyl-CoA <=> 2-Methylcitrate. 2-Methylcitrate + CoA <=> Propanoyl-CoA + Oxaloacetate + H2O (R00931, EC 2.3.3.5). Catalysed by 2-methylcitrate synthase: HL652_20635.
Step 2: 2-Methylcitrate <=> 2-Methyl-trans-aconitate. Reaction R11263. No gene is listed for this step.
Step 3: 2-Methyl-trans-aconitate <=> (Z)-But-2-ene-1,2,3-tricarboxylate. Reaction R11264. No gene is listed for this step.
